guanosine nucleotides degradation I in Diaphorobacter nitroreducens
Subsystem of Diaphorobacter-nitroreducens (paromita98/RECONSTRUCTION-OF-GENOME-SCALE-METABOLIC-MODEL), a genome-scale metabolic model of Diaphorobacter nitroreducens. It holds 15 reactions and 2 genes.

- H2O + AMP -> Phosphate + Adenosine in the cytosol. Adenosine 5'-monophosphate phosphohydrolase (EC 3.1.3.5), encoded by NZ_CP016278_1_2054759_2054055 or NZ_CP016278_1_2476972_2475212.
- H2O + CMP -> Phosphate + Cytidine in the cytosol. Cytidine-5'-monophosphate phosphohydrolase (EC 3.1.3.5), encoded by NZ_CP016278_1_2054759_2054055 or NZ_CP016278_1_2476972_2475212.
- H2O + UMP -> Phosphate + Uridine in the cytosol. Uridine 5'-monophosphate phosphohydrolase (EC 3.1.3.5), encoded by NZ_CP016278_1_2054759_2054055 or NZ_CP016278_1_2476972_2475212.
- H2O + IMP -> Phosphate + Inosine in the cytosol. Inosine 5'-monophosphate phosphohydrolase (EC 3.1.3.5), encoded by NZ_CP016278_1_2054759_2054055 or NZ_CP016278_1_2476972_2475212.
- H2O + GMP -> Phosphate + Guanosine in the cytosol. Guanosine 5'-monophosphate phosphohydrolase (EC 3.1.3.5), encoded by NZ_CP016278_1_2054759_2054055 or NZ_CP016278_1_2476972_2475212.
- H2O + dTMP -> Phosphate + Thymidine in the cytosol. Thymidylate 5'-phosphohydrolase (EC 3.1.3.5), encoded by NZ_CP016278_1_2054759_2054055 or NZ_CP016278_1_2476972_2475212.
- H2O + dCMP -> Phosphate + Deoxycytidine in the cytosol. 2'-Deoxycytidine 5'-monophosphate phosphohydrolase (EC 3.1.3.5), encoded by NZ_CP016278_1_2054759_2054055 or NZ_CP016278_1_2476972_2475212.
- H2O + dGMP -> Phosphate + Deoxyguanosine in the cytosol. 2'-Deoxyguanosine 5'-monophosphate phosphohydrolase (EC 3.1.3.5), encoded by NZ_CP016278_1_2054759_2054055 or NZ_CP016278_1_2476972_2475212.
- H2O + dAMP -> Phosphate + Deoxyadenosine in the cytosol. 2'-Deoxyadenosine 5'-monophosphate phosphohydrolase (EC 3.1.3.5), encoded by NZ_CP016278_1_2054759_2054055 or NZ_CP016278_1_2476972_2475212.
- H2O + dUMP -> Phosphate + Deoxyuridine in the cytosol. 2'-Deoxyuridine 5'-monophosphate phosphohydrolase (EC 3.1.3.5), encoded by NZ_CP016278_1_2054759_2054055 or NZ_CP016278_1_2476972_2475212.
- H2O + Nicotinamide ribonucleotide -> Phosphate + N-Ribosylnicotinamide in the cytosol. Nicotinamide ribonucleotide phosphohydrolase (EC 3.1.3.5), encoded by NZ_CP016278_1_2054759_2054055 or NZ_CP016278_1_2476972_2475212.
- H2O + XMP -> Phosphate + Xanthosine in the cytosol. Xanthosine 5'-phosphate phosphohydrolase (EC 3.1.3.5), encoded by NZ_CP016278_1_2054759_2054055 or NZ_CP016278_1_2476972_2475212.
- H2O + Nicotinate ribonucleotide -> Phosphate + Nicotinate D-ribonucleoside in the cytosol. Nicotinate D-ribonucleotide phosphohydrolase (EC 3.1.3.5), encoded by NZ_CP016278_1_2054759_2054055 or NZ_CP016278_1_2476972_2475212.
- H2O + 5'-Ribonucleotide -> Phosphate + H+ + Ribonucleoside in the cytosol. 5'-ribonucleotide phosphohydrolase (EC 3.1.3.5), encoded by NZ_CP016278_1_2054759_2054055 or NZ_CP016278_1_2476972_2475212.
- H2O + dIMP -> Phosphate + Deoxyinosine in the cytosol. 5'-nucleotidase (dIMP) (EC 3.1.3.5), encoded by NZ_CP016278_1_2054759_2054055 or NZ_CP016278_1_2476972_2475212.

Genes: NZ_CP016278_1_2054759_2054055, NZ_CP016278_1_2476972_2475212